A KEGG organism pathway
Organism: Oncorhynchus nerka (sockeye salmon) (Eukaryotes > Animals > Fishes > other Teleostei)
The steps and any description are KEGG's general ones. This genome's genes are matched to them by orthology.

## Reaction sequence 1 (genes listed for only part of it)
Step 1: 4-Hydroxybenzoate + all-trans-Polyprenyl diphosphate => 4-Hydroxy-3-polyprenylbenzoate. all-trans-Polyprenyl diphosphate + 4-Hydroxybenzoate <=> 4-Hydroxy-3-polyprenylbenzoate + Diphosphate (R05000, EC 2.5.1.39). Catalysed by 4-hydroxybenzoate polyprenyltransferase: 115111179, 115139840.
Step 2: 4-Hydroxy-3-polyprenylbenzoate => 3,4-Dihydroxy-5-polyprenylbenzoate. 4-Hydroxy-3-polyprenylbenzoate + 2 Reduced [2Fe-2S] ferredoxin + Oxygen + 2 H+ <=> 3,4-Dihydroxy-5-polyprenylbenzoate + 2 Oxidized [2Fe-2S] ferredoxin + H2O (R08770, EC 1.14.15.45). Catalysed by 4-hydroxy-3-polyprenylbenzoate 5-hydroxylase / 2-methoxy-6-polyprenylphenol 4-hydroxylase: coq6 (115138525).
Step 3: 3,4-Dihydroxy-5-polyprenylbenzoate => 3-Methoxy-4-hydroxy-5-polyprenylbenzoate. 3,4-Dihydroxy-5-polyprenylbenzoate + S-Adenosyl-L-methionine <=> 3-Methoxy-4-hydroxy-5-polyprenylbenzoate + S-Adenosyl-L-homocysteine (R08771, EC 2.1.1.114). Catalysed by polyprenyldihydroxybenzoate methyltransferase / 3-demethylubiquinol 3-O-methyltransferase: 115106538, 115141398.
Step 4: 3-Methoxy-4-hydroxy-5-polyprenylbenzoate => 2-Polyprenyl-6-methoxyphenol. 3-Methoxy-4-hydroxy-5-polyprenylbenzoate <=> 2-Polyprenyl-6-methoxyphenol + CO2 (R08772, EC 4.1.1.130). Catalysed by 4-hydroxy-3-methoxy-5-polyprenylbenzoate decarboxylase: coq4 (115122495).
Step 5: 2-Polyprenyl-6-methoxyphenol => 2-Methoxy-6-all-trans-polyprenyl-1,4-benzoquinol. 2-Polyprenyl-6-methoxyphenol + 2 Reduced [2Fe-2S] ferredoxin + Oxygen + 2 H+ <=> 2-Methoxy-6-all-trans-polyprenyl-1,4-benzoquinol + 2 Oxidized [2Fe-2S] ferredoxin + H2O (R13426, EC 1.14.15.46). Catalysed by 4-hydroxy-3-polyprenylbenzoate 5-hydroxylase / 2-methoxy-6-polyprenylphenol 4-hydroxylase: coq6.
Step 6: 2-Methoxy-6-all-trans-polyprenyl-1,4-benzoquinol => 5-Methoxy-2-methyl-3-(all-trans-polyprenyl)benzene-1,4-diol. S-Adenosyl-L-methionine + 2-Methoxy-6-all-trans-polyprenyl-1,4-benzoquinol <=> S-Adenosyl-L-homocysteine + 5-Methoxy-2-methyl-3-(all-trans-polyprenyl)benzene-1,4-diol (R09737, EC 2.1.1.201). Catalysed by 2-methoxy-6-polyprenyl-1,4-benzoquinol methylase: coq5 (115111077).
Step 7: 5-Methoxy-2-methyl-3-(all-trans-polyprenyl)benzene-1,4-diol => 2-Polyprenyl-3-methyl-6-methoxy-1,4-benzoquinone. Reaction R13456. No gene is listed for this step.
Step 8: 2-Polyprenyl-3-methyl-6-methoxy-1,4-benzoquinone => 2-Polyprenyl-3-methyl-5-hydroxy-6-methoxy-1,4-benzoquinone. 2-Polyprenyl-3-methyl-6-methoxy-1,4-benzoquinone + NADH + Oxygen <=> 2-Polyprenyl-3-methyl-5-hydroxy-6-methoxy-1,4-benzoquinone + NAD+ + H2O (R13408, EC 1.14.13.253). Catalysed by 3-demethoxyubiquinone 3-hydroxylase (NADH): 115122305, 115142409.
Step 9: 2-Polyprenyl-3-methyl-5-hydroxy-6-methoxy-1,4-benzoquinone => Ubiquinone. 2-Polyprenyl-3-methyl-5-hydroxy-6-methoxy-1,4-benzoquinone + S-Adenosyl-L-methionine <=> Ubiquinone + S-Adenosyl-L-homocysteine (R08781, EC 2.1.1.64). Catalysed by polyprenyldihydroxybenzoate methyltransferase / 3-demethylubiquinol 3-O-methyltransferase: 115106538, 115141398.

## Reaction sequence 2
Step 1: IMP => N6-(1,2-Dicarboxyethyl)-AMP. GTP + IMP + L-Aspartate <=> GDP + Orthophosphate + N6-(1,2-Dicarboxyethyl)-AMP (R01135, EC 6.3.4.4). Catalysed by adenylosuccinate synthase: 115101334, 115107834, 115115913, 115135620, 115138458, 115139343, adss2 (115144341), 115146260.
Step 2: N6-(1,2-Dicarboxyethyl)-AMP => AMP. N6-(1,2-Dicarboxyethyl)-AMP <=> Fumarate + AMP (R01083, EC 4.3.2.2). Catalysed by adenylosuccinate lyase: 115104013, 115110114.
Step 3: AMP => ADP. ATP + AMP <=> 2 ADP (R00127, EC 2.7.4.3). Catalysed by adenylate kinase: 115101186, ak7a (115107518), ak4 (115108658), ak8 (115111982), 115123085, 115128327, 115131669, 115145342, 115145970; adenylate kinase: ak6 (115122377); adenylate/nucleoside-diphosphate kinase: ak9 (115139286). Alternatively: Nucleoside triphosphate + AMP <=> NDP + ADP (R00333, EC 2.7.4.10). Catalysed by nucleoside-triphosphate--adenylate kinase: 115105889, 115105994.
Step 4: ADP => ATP. ATP + NDP <=> ADP + Nucleoside triphosphate (R00331, EC 2.7.4.6). Catalysed by nucleoside-diphosphate kinase: 115106324, nme4 (115109963), nme3 (115109965), 115110214, 115110215, 115118671, nme6 (115123121), nme2a (115144570); adenylate/nucleoside-diphosphate kinase: ak9.

## Reaction sequence 3
Step 1: UMP <=> UDP. ATP + UMP <=> ADP + UDP (R00158, EC 2.7.4.14). Catalysed by UMP-CMP kinase: cmpk (115114160); UMP-CMP kinase 2, mitochondrial: cmpk2 (115138319).
Step 2: UDP <=> UTP. ATP + UDP <=> ADP + UTP (R00156, EC 2.7.4.6). Catalysed by nucleoside-diphosphate kinase: 115106324, nme4, nme3, 115110214, 115110215, 115118671, nme6, nme2a; adenylate/nucleoside-diphosphate kinase: ak9.
Step 3: UTP => CTP. ATP + UTP + Ammonia <=> ADP + Orthophosphate + CTP (R00571, EC 6.3.4.2). Catalysed by CTP synthase: ctps1b (115106795), 115128548, ctps1 (115131451). Alternatively: ATP + UTP + L-Glutamine + H2O <=> ADP + Orthophosphate + CTP + L-Glutamate (R00573, EC 6.3.4.2). Catalysed by CTP synthase: ctps1b, 115128548, ctps1.
Step 4: CTP <=> CDP. ATP + CDP <=> ADP + CTP (R00570, EC 2.7.4.6). Catalysed by nucleoside-diphosphate kinase: 115106324, nme4, nme3, 115110214, 115110215, 115118671, nme6, nme2a; adenylate/nucleoside-diphosphate kinase: ak9.

## Reaction sequence 4
Step 1: Tetrahydrofolate => 5,10-Methylenetetrahydrofolate. 5,10-Methylenetetrahydrofolate + Glycine + H2O <=> Tetrahydrofolate + L-Serine (R00945, EC 2.1.2.1). Catalysed by glycine hydroxymethyltransferase: shmt2 (115125126).
Step 2: 5,10-Methylenetetrahydrofolate <=> 5,10-Methenyltetrahydrofolate. 5,10-Methylenetetrahydrofolate + NADP+ <=> 5,10-Methenyltetrahydrofolate + NADPH (R01220, EC 1.5.1.5). Catalysed by methylenetetrahydrofolate dehydrogenase (NADP+) / methenyltetrahydrofolate cyclohydrolase / formyltetrahydrofolate synthetase: 115140432, mthfd1b (115146277). Alternatively: 5,10-Methylenetetrahydrofolate + NAD+ <=> 5,10-Methenyltetrahydrofolate + NADH (R01218, EC 1.5.1.15). Catalysed by methylenetetrahydrofolate dehydrogenase(NAD+) / 5,10-methenyltetrahydrofolate cyclohydrolase: 115111635, mthfd2 (115140084).
Step 3: 5,10-Methenyltetrahydrofolate <=> 10-Formyltetrahydrofolate. 5,10-Methenyltetrahydrofolate + H2O <=> 10-Formyltetrahydrofolate + H+ (R01655, EC 3.5.4.9). Catalysed by methylenetetrahydrofolate dehydrogenase (NADP+) / methenyltetrahydrofolate cyclohydrolase / formyltetrahydrofolate synthetase: 115140432, mthfd1b; methylenetetrahydrofolate dehydrogenase(NAD+) / 5,10-methenyltetrahydrofolate cyclohydrolase: 115111635, mthfd2.
Step 4: 10-Formyltetrahydrofolate => Tetrahydrofolate. Tetrahydrofolate + Formate + ATP <=> ADP + Orthophosphate + 10-Formyltetrahydrofolate (R00943, EC 6.3.4.3). Catalysed by methylenetetrahydrofolate dehydrogenase (NADP+) / methenyltetrahydrofolate cyclohydrolase / formyltetrahydrofolate synthetase: 115140432, mthfd1b; monofunctional C1-tetrahydrofolate synthase, mitochondrial: mthfd1l (115139267).

## Reaction sequence 5
Step 1: GTP => (8S)-3',8-Cyclo-7,8-dihydroguanosine 5'-triphosphate. GTP + S-Adenosyl-L-methionine + Reduced acceptor <=> (8S)-3',8-Cyclo-7,8-dihydroguanosine 5'-triphosphate + 5'-Deoxyadenosine + L-Methionine + Acceptor (R09394, EC 4.1.99.22). Catalysed by GTP 3',8-cyclase / cyclic pyranopterin monophosphate synthase: mocs1 (115113430), 115138266.
Step 2: (8S)-3',8-Cyclo-7,8-dihydroguanosine 5'-triphosphate => Precursor Z. (8S)-3',8-Cyclo-7,8-dihydroguanosine 5'-triphosphate + H2O <=> Precursor Z + Diphosphate (R11372, EC 4.6.1.17). Catalysed by GTP 3',8-cyclase / cyclic pyranopterin monophosphate synthase: mocs1, 115138266.
Step 3: Precursor Z => Molybdopterin. Precursor Z + 2 Thiocarboxy-[sulfur-carrier protein] <=> Molybdopterin + 2 Sulfur-carrier protein (R09395, EC 2.8.1.12). Catalysed by molybdopterin synthase catalytic subunit: 115127209.
Step 4: Molybdopterin => Adenylated molybdopterin. ATP + Molybdopterin <=> Diphosphate + Adenylated molybdopterin (R09726, EC 2.7.7.75). Catalysed by gephyrin: 115107906, gphna (115138728), 115139157, 115146762.
Step 5: Adenylated molybdopterin => Molybdoenzyme molybdenum cofactor. Adenylated molybdopterin + Molybdate <=> Molybdoenzyme molybdenum cofactor + AMP + H2O (R09735, EC 2.10.1.1). Catalysed by gephyrin: 115107906, gphna, 115139157, 115146762.

## Reaction sequence 6
Step 1: L-Glutamate => gamma-L-Glutamyl-L-cysteine. ATP + L-Glutamate + L-Cysteine <=> ADP + Orthophosphate + gamma-L-Glutamyl-L-cysteine (R00894, EC 6.3.2.2). Catalysed by glutamate---cysteine ligase catalytic subunit: 115113039, gclc (115144409); glutamate---cysteine ligase regulatory subunit: 115108420, 115145003.
Step 2: gamma-L-Glutamyl-L-cysteine => Glutathione. ATP + gamma-L-Glutamyl-L-cysteine + Glycine <=> ADP + Orthophosphate + Glutathione (R00497, EC 6.3.2.3). Catalysed by glutathione synthase: gss (115132173).

## Reaction sequence 7 (genes listed for only part of it)
Step 1: L-Glutamate => L-Glutamyl-tRNA(Glu). tRNA(Glu) + L-Glutamate + ATP <=> L-Glutamyl-tRNA(Glu) + Diphosphate + AMP (R05578, EC 6.1.1.17). Catalysed by bifunctional glutamyl/prolyl-tRNA synthetase: 115102809, eprs1 (115138265).
Step 2: L-Glutamyl-tRNA(Glu) => (S)-4-Amino-5-oxopentanoate. Reaction R04109. No gene is listed for this step.
Step 3: (S)-4-Amino-5-oxopentanoate => 5-Aminolevulinate. Reaction R02272. No gene is listed for this step.
Step 4: 5-Aminolevulinate => Porphobilinogen. 2 5-Aminolevulinate <=> Porphobilinogen + 2 H2O (R00036, EC 4.2.1.24). Catalysed by porphobilinogen synthase: 115101150, 115122451.
Step 5: Porphobilinogen => Hydroxymethylbilane. 4 Porphobilinogen + H2O <=> Hydroxymethylbilane + 4 Ammonia (R00084, EC 2.5.1.61). Catalysed by hydroxymethylbilane synthase: hmbsa (115135396), 115137111, 115141505.
Step 6: Hydroxymethylbilane => Uroporphyrinogen III. Reaction R03165. No gene is listed for this step.
Step 7: Uroporphyrinogen III => Coproporphyrinogen III. Uroporphyrinogen III <=> Coproporphyrinogen III + 4 CO2 (R03197, EC 4.1.1.37). Catalysed by uroporphyrinogen decarboxylase: urod (115103074), 115114433.
Step 8: Coproporphyrinogen III => Protoporphyrinogen IX. Coproporphyrinogen III + Oxygen <=> Protoporphyrinogen IX + 2 CO2 + 2 H2O (R03220, EC 1.3.3.3). Catalysed by coproporphyrinogen III oxidase: 115108078, 115109051.
Step 9: Protoporphyrinogen IX => Protoporphyrin. Protoporphyrinogen IX + 3 Oxygen <=> Protoporphyrin + 3 Hydrogen peroxide (R03222, EC 1.3.3.4). Catalysed by protoporphyrinogen/coproporphyrinogen III oxidase: ppox (115102697), 115140896.
Step 10: Protoporphyrin => Heme. Protoporphyrin + Fe2+ <=> Heme + 2 H+ (R00310, EC 4.98.1.1). Catalysed by protoporphyrin/coproporphyrin ferrochelatase: fech (115117702).

## Reaction sequence 8 (genes listed for only part of it)
Step 1: L-Tryptophan => L-Formylkynurenine. L-Tryptophan + Oxygen <=> L-Formylkynurenine (R00678, EC 1.13.11.11, 1.13.11.52). Catalysed by tryptophan 2,3-dioxygenase: 115129550, tdo2a (115130809); indoleamine 2,3-dioxygenase: 115111577, 115135078, 115140017.
Step 2: L-Formylkynurenine => L-Kynurenine. Reaction R01959. No gene is listed for this step.
Step 3: L-Kynurenine => 3-Hydroxy-L-kynurenine. L-Kynurenine + Oxygen + NADPH + H+ <=> 3-Hydroxy-L-kynurenine + NADP+ + H2O (R01960, EC 1.14.13.9). Catalysed by kynurenine 3-monooxygenase: 115113360, 115134914.
Step 4: 3-Hydroxy-L-kynurenine => 3-Hydroxyanthranilate. 3-Hydroxy-L-kynurenine + H2O <=> 3-Hydroxyanthranilate + L-Alanine (R02668, EC 3.7.1.3). Catalysed by kynureninase: 115129650.
Step 5: 3-Hydroxyanthranilate => 2-Amino-3-carboxymuconate semialdehyde. 3-Hydroxyanthranilate + Oxygen <=> 2-Amino-3-carboxymuconate semialdehyde (R02665, EC 1.13.11.6). Catalysed by 3-hydroxyanthranilate 3,4-dioxygenase: haao (115113325).
Step 6: 2-Amino-3-carboxymuconate semialdehyde => Quinolinate. Quinolinate + H2O <=> 2-Amino-3-carboxymuconate semialdehyde (R04293). Non-enzymatic.
Step 7: Quinolinate => Nicotinate D-ribonucleotide. Nicotinate D-ribonucleotide + Diphosphate + CO2 <=> Quinolinate + 5-Phospho-alpha-D-ribose 1-diphosphate (R03348, EC 2.4.2.19). Catalysed by nicotinate-nucleotide pyrophosphorylase (carboxylating): 115103785, 115142574.
Step 8: Nicotinate D-ribonucleotide => Deamino-NAD+. ATP + Nicotinate D-ribonucleotide <=> Diphosphate + Deamino-NAD+ (R03005, EC 2.7.7.1, 2.7.7.18). Catalysed by nicotinamide mononucleotide adenylyltransferase: 115103112, nmnat3 (115103231), 115114403, nmnat1 (115132203).
Step 9: Deamino-NAD+ => NAD+. ATP + Deamino-NAD+ + L-Glutamine + H2O <=> AMP + Diphosphate + NAD+ + L-Glutamate (R00257, EC 6.3.5.1). Catalysed by NAD+ synthase (glutamine-hydrolysing): nadsyn1 (115113561).

## Reaction sequence 9 (genes listed for only part of it)
Step 1: D-Glucose 1-phosphate => UDP-glucose. UTP + D-Glucose 1-phosphate <=> Diphosphate + UDP-glucose (R00289, EC 2.7.7.9). Catalysed by UTP--glucose-1-phosphate uridylyltransferase: 115103854, 115103897.
Step 2: UDP-glucose => UDP-glucuronate. UDP-glucose + H2O + 2 NAD+ <=> UDP-glucuronate + 2 NADH + 2 H+ (R00286, EC 1.1.1.22). Catalysed by UDPglucose 6-dehydrogenase: 115101431, 115136406.
Step 3: UDP-glucuronate => beta-D-Glucuronoside. UDP-glucuronate + ROH <=> UDP + beta-D-Glucuronoside (R01383, EC 2.4.1.17). Catalysed by glucuronosyltransferase: 115105666, 115112194, 115113613, 115114346, 115116354, 115118706, 115121523, 115121524, 115122635, 115122716, 115122717, 115131067, 115133621, 115138006, 115145134.
Step 4: beta-D-Glucuronoside => D-Glucuronate. H2O + beta-D-Glucuronoside <=> D-Glucuronate + Alcohol (R01478, EC 3.2.1.31). Catalysed by beta-glucuronidase: 115105382, 115136236.
Step 5: D-Glucuronate => L-Gulonate. L-Gulonate + NADP+ <=> D-Glucuronate + NADPH + H+ (R01481, EC 1.1.1.2). Catalysed by alcohol dehydrogenase (NADP+): 115108631, 115140150, akr1a1b (115145365).
Step 6: L-Gulonate => L-Gulono-1,4-lactone. L-Gulono-1,4-lactone + H2O <=> L-Gulonate (R02933, EC 3.1.1.17). Catalysed by gluconolactonase: rgn (115127930).
Step 7: L-Gulono-1,4-lactone => Ascorbate. Reaction R03184 then R00647 or R10053. No gene is listed for this step.

## Reaction sequence 10
Step 1: L-Glutamine => Carbamoyl phosphate. 2 ATP + L-Glutamine + HCO3- + H2O <=> 2 ADP + Orthophosphate + L-Glutamate + Carbamoyl phosphate (R00575, EC 6.3.5.5). Catalysed by carbamoyl-phosphate synthase / aspartate carbamoyltransferase / dihydroorotase: 115107794, cad (115139375).
Step 2: Carbamoyl phosphate => N-Carbamoyl-L-aspartate. Carbamoyl phosphate + L-Aspartate <=> Orthophosphate + N-Carbamoyl-L-aspartate (R01397, EC 2.1.3.2). Catalysed by carbamoyl-phosphate synthase / aspartate carbamoyltransferase / dihydroorotase: 115107794, cad.
Step 3: N-Carbamoyl-L-aspartate => (S)-Dihydroorotate. (S)-Dihydroorotate + H2O <=> N-Carbamoyl-L-aspartate (R01993, EC 3.5.2.3). Catalysed by carbamoyl-phosphate synthase / aspartate carbamoyltransferase / dihydroorotase: 115107794, cad.
Step 4: (S)-Dihydroorotate => Orotate. (S)-Dihydroorotate + Quinone <=> Orotate + Hydroquinone (R01868, EC 1.3.5.2). Catalysed by dihydroorotate dehydrogenase: 115112168, 115113589.
Step 5: Orotate + 5-Phospho-alpha-D-ribose 1-diphosphate => Orotidine 5'-phosphate. Orotidine 5'-phosphate + Diphosphate <=> Orotate + 5-Phospho-alpha-D-ribose 1-diphosphate (R01870, EC 2.4.2.10). Catalysed by uridine monophosphate synthetase: 115108191, 115139401.
Step 6: Orotidine 5'-phosphate => UMP. Orotidine 5'-phosphate <=> UMP + CO2 (R00965, EC 4.1.1.23). Catalysed by uridine monophosphate synthetase: 115108191, 115139401.

## Reaction sequence 11 (genes listed for only part of it)
Step 1: L-Glutamyl-tRNA(Glu) => (S)-4-Amino-5-oxopentanoate. Reaction R04109. No gene is listed for this step.
Step 2: (S)-4-Amino-5-oxopentanoate => 5-Aminolevulinate. Reaction R02272. No gene is listed for this step.
Step 3: 5-Aminolevulinate => Porphobilinogen. Reaction R00036 (115101150, 115122451), as in step 4 of reaction sequence 7.
Step 4: Porphobilinogen => Hydroxymethylbilane. Reaction R00084 (hmbsa, 115137111, 115141505), as in step 5 of reaction sequence 7.
Step 5: Hydroxymethylbilane => Uroporphyrinogen III. Reaction R03165. No gene is listed for this step.
Step 6: Uroporphyrinogen III => Coproporphyrinogen III. Reaction R03197 (urod, 115114433), as in step 7 of reaction sequence 7.
Step 7: Coproporphyrinogen III => Coproporphyrin III. Coproporphyrinogen III + 3 Oxygen <=> Coproporphyrin III + 3 Hydrogen peroxide (R04178, EC 1.3.3.15). Catalysed by protoporphyrinogen/coproporphyrinogen III oxidase: ppox, 115140896.
Step 8: Coproporphyrin III => Fe-coproporphyrin III. Fe-coproporphyrin III + 2 H+ <=> Coproporphyrin III + Fe2+ (R11329, EC 4.99.1.9). Catalysed by protoporphyrin/coproporphyrin ferrochelatase: fech.
Step 9: Fe-coproporphyrin III => Heme. Reaction R11522. No gene is listed for this step.

## Reaction sequence 12 (genes listed for only part of it)
Step 1: Pantothenate => D-4'-Phosphopantothenate. ATP + Pantothenate <=> ADP + D-4'-Phosphopantothenate (R03018, EC 2.7.1.33). Catalysed by type II pantothenate kinase: pank1a (115106297), pank1b (115106364), 115123145, 115126022, 115144044.
Step 2: D-4'-Phosphopantothenate => (R)-4'-Phosphopantothenoyl-L-cysteine. ATP + D-4'-Phosphopantothenate + L-Cysteine <=> AMP + Diphosphate + (R)-4'-Phosphopantothenoyl-L-cysteine (R04230, EC 6.3.2.51). Catalysed by phosphopantothenate---cysteine ligase (ATP): ppcs (115145423).
Step 3: (R)-4'-Phosphopantothenoyl-L-cysteine => Pantetheine 4'-phosphate. Reaction R03269. No gene is listed for this step.
Step 4: Pantetheine 4'-phosphate => Dephospho-CoA. ATP + Pantetheine 4'-phosphate <=> Diphosphate + Dephospho-CoA (R03035, EC 2.7.7.3). Catalysed by phosphopantetheine adenylyltransferase / dephospho-CoA kinase: coasy (115106656).
Step 5: Dephospho-CoA => CoA. ATP + Dephospho-CoA <=> ADP + CoA (R00130, EC 2.7.1.24). Catalysed by dephospho-CoA kinase: dcakd (115106658); phosphopantetheine adenylyltransferase / dephospho-CoA kinase: coasy.

## Reaction sequence 13 (genes listed for only part of it)
Step 1: Octanoyl-[acp] => [Glycine cleavage system H]-N6-octanoyl-L-lysine. Octanoyl-[acp] + Glycine cleavage system H <=> [Glycine cleavage system H]-N6-octanoyl-L-lysine + Acyl-carrier protein (R12428, EC 2.3.1.181). Catalysed by lipoyl(octanoyl) transferase 2: lipt2 (115137193).
Step 2: [Glycine cleavage system H]-N6-octanoyl-L-lysine => Dihydrolipoylprotein. Reaction R12424. No gene is listed for this step.
Step 3: Dihydrolipoylprotein => Enzyme N6-(dihydrolipoyl)lysine. Dihydrolipoylprotein + Lipoyl-carrier protein E2 <=> Glycine cleavage system H + Enzyme N6-(dihydrolipoyl)lysine (R12432, EC 2.3.1.204). Catalysed by lipoyltransferase 1: 115123080, 115125936.

## Further reactions
Malonyl-[acp] methyl ester => 3-Ketoglutaryl-[acp] methyl ester. Malonyl-[acp] methyl ester + Malonyl-[acyl-carrier protein] <=> 3-Ketoglutaryl-[acp] methyl ester + CO2 + Acyl-carrier protein (R10115, EC 2.3.1.179). Catalysed by 3-oxoacyl-[acyl-carrier-protein] synthase II: oxsm (115129040).
Glutaryl-[acp] methyl ester => 3-Ketopimeloyl-[acp] methyl ester. Glutaryl-[acp] methyl ester + Malonyl-[acyl-carrier protein] <=> 3-Ketopimeloyl-[acp] methyl ester + CO2 + Acyl-carrier protein (R10119, EC 2.3.1.179). Catalysed by 3-oxoacyl-[acyl-carrier-protein] synthase II: oxsm.
Riboflavin => FMN. ATP + Riboflavin <=> ADP + FMN (R00549, EC 2.7.1.26). Catalysed by riboflavin kinase: rfk (115111356), 115139788.
FMN => FAD. ATP + FMN <=> Diphosphate + FAD (R00161, EC 2.7.7.2). Catalysed by FAD synthetase: 115119085, flad1 (115120883).
5-Methoxy-2-methyl-3-(all-trans-polyprenyl)benzene-1,4-diol => 3-Demethylubiquinol. 5-Methoxy-2-methyl-3-(all-trans-polyprenyl)benzene-1,4-diol + Reduced acceptor + Oxygen <=> 3-Demethylubiquinol + Acceptor + H2O (R12067, EC 1.14.99.60). Catalysed by 3-demethoxyubiquinol 3-hydroxylase: 115122305, 115142409.
Cob(II)yrinate a,c diamide => Adenosyl cobyrinate a,c diamide. 2 ATP + 2 Cob(II)yrinate a,c diamide + [Reduced NADPH---hemoprotein reductase] <=> 2 Triphosphate + 2 Adenosyl cobyrinate a,c diamide + [Oxidized NADPH---hemoprotein reductase] (R12184, EC 2.5.1.17). Catalysed by cob(I)alamin adenosyltransferase: mmab (115139768).
D-Fructose 6-phosphate => D-Mannose 6-phosphate. D-Mannose 6-phosphate <=> D-Fructose 6-phosphate (R00772, EC 5.3.1.8). Catalysed by mannose-6-phosphate isomerase: mpi (115134533).
D-Mannose 6-phosphate <=> D-Mannose 1-phosphate (R01818, EC 5.4.2.8). Catalysed by phosphomannomutase: pmm1 (115110420), 115110524.
D-Mannose 1-phosphate => GDP-mannose. GTP + D-Mannose 1-phosphate <=> Diphosphate + GDP-mannose (R00885, EC 2.7.7.13). Catalysed by mannose-1-phosphate guanylyltransferase: 115108148, gmppb (115125800), 115138842.
Glycine => 5-Aminolevulinate. Succinyl-CoA + Glycine <=> 5-Aminolevulinate + CoA + CO2 (R00830, EC 2.3.1.37). Catalysed by 5-aminolevulinate synthase: 115102102, 115122192, 115125159, alas2 (115132099).
Dihydropteroate => Dihydrofolate. ATP + Dihydropteroate + L-Glutamate <=> ADP + Orthophosphate + Dihydrofolate (R02237, EC 6.3.2.17). Catalysed by folylpolyglutamate synthase: fpgs (115118957), 115139864.
Dihydrofolate <=> Tetrahydrofolate. Tetrahydrofolate + NAD+ <=> Dihydrofolate + NADH + H+ (R00936, EC 1.5.1.3). Catalysed by dihydrofolate reductase: 115108967, dhfr (115120120).
Dihydrofolate <=> Tetrahydrofolate. Tetrahydrofolate + NADP+ <=> Dihydrofolate + NADPH + H+ (R00939, EC 1.5.1.3). Catalysed by dihydrofolate reductase: 115108967, dhfr.
2-Oxo-3-hydroxy-4-phosphobutanoate <=> O-Phospho-4-hydroxy-L-threonine. O-Phospho-4-hydroxy-L-threonine + 2-Oxoglutarate <=> 2-Oxo-3-hydroxy-4-phosphobutanoate + L-Glutamate (R05085, EC 2.6.1.52). Catalysed by phosphoserine aminotransferase: psat1 (115140363).
Pyridoxine phosphate => Pyridoxal phosphate. Pyridoxine phosphate + Oxygen <=> Hydrogen peroxide + Pyridoxal phosphate (R00278, EC 1.4.3.5). Catalysed by pyridoxamine 5'-phosphate oxidase: pnpo (115106472), 115143894.
Thiamin monophosphate => Thiamine. Thiamin monophosphate + H2O <=> Thiamine + Orthophosphate (R02135, EC 3.1.3.1). Catalysed by alkaline phosphatase: alpi.1 (115108846), alpi.2 (115109012), alp3 (115137747), 115138771, 115143273, 115143274.
Thiamine => Thiamin diphosphate. ATP + Thiamine <=> AMP + Thiamin diphosphate (R00619, EC 2.7.6.2). Catalysed by thiamine pyrophosphokinase: tpk1 (115119538).
L-Valine <=> 3-Methyl-2-oxobutanoic acid. L-Valine + 2-Oxoglutarate <=> 3-Methyl-2-oxobutanoic acid + L-Glutamate (R01214, EC 2.6.1.42). Catalysed by branched-chain amino acid aminotransferase: bcat1 (115106986), bcat2 (115121058), 115121664.
3-Aminopropanal => beta-Alanine. 3-Aminopropanal + NAD+ + H2O <=> beta-Alanine + NADH + H+ (R00904, EC 1.2.1.3). Catalysed by aldehyde dehydrogenase (NAD+): 115102563, 115102664, aldh3a2b (115106814), aldh16a1 (115110049), 115124881, 115125326, 115129275.
Octanoyl-[acp] => [Lipoyl-carrier protein E2]-N6-octanoyl-L-lysine. Octanoyl-[acp] + Lipoyl-carrier protein E2 <=> [Lipoyl-carrier protein E2]-N6-octanoyl-L-lysine + Acyl-carrier protein (R12427, EC 2.3.1.181). Catalysed by lipoyltransferase 1: 115123080, 115125936.
7,8-Dihydroneopterin 3'-triphosphate => 7,8-Dihydroneopterin. 7,8-Dihydroneopterin 3'-triphosphate + 3 H2O <=> 7,8-Dihydroneopterin + 3 Orthophosphate (R04620, EC 3.1.3.1). Catalysed by alkaline phosphatase: alpi.1, alpi.2, alp3, 115138771, 115143273, 115143274.
Phylloquinol => Vitamin K1 epoxide. Gla protein + Vitamin K1 epoxide + H2O <=> Gla protein precursor + Phylloquinol + CO2 + Oxygen (R05144, EC 4.1.1.90). Catalysed by vitamin K-dependent gamma-carboxylase: ggcx (115101259).
Vitamin K1 epoxide => Phylloquinone. Phylloquinone + Oxidized dithiothreitol + H2O <=> Vitamin K1 epoxide + Dithiothreitol (R03511, EC 1.17.4.4). Catalysed by vitamin-K-epoxide reductase (warfarin-sensitive): 115105380, 115136237, vkorc1 (115136328).
Phylloquinone => Phylloquinol. Phylloquinone + NADH + H+ <=> Phylloquinol + NAD+ (R03816, EC 1.6.5.2). Catalysed by NAD(P)H dehydrogenase (quinone): nqo1 (115125890).
Heme => Heme O. Heme + H2O + trans,trans-Farnesyl diphosphate <=> Heme O + Diphosphate (R07411, EC 2.5.1.141). Catalysed by heme o synthase: cox10 (115144281).
Heme O => Heme A. Heme O + H2O + 2 Acceptor <=> Heme A + 2 Reduced acceptor (R07412, EC 1.17.99.9). Catalysed by heme a synthase: cox15 (115113400).
GTP => 7,8-Dihydroneopterin 3'-triphosphate. GTP + H2O <=> 7,8-Dihydroneopterin 3'-triphosphate + Formate (R00424, EC 3.5.4.16). Catalysed by GTP cyclohydrolase IA: 115113335, 115138249, gch2 (115144069), gch1 (115145869).
7,8-Dihydroneopterin 3'-triphosphate => 6-Pyruvoyltetrahydropterin. 7,8-Dihydroneopterin 3'-triphosphate <=> 6-Pyruvoyltetrahydropterin + Triphosphate (R04286, EC 4.2.3.12). Catalysed by 6-pyruvoyltetrahydropterin/6-carboxytetrahydropterin synthase: pts (115144577).
6-Pyruvoyltetrahydropterin => Tetrahydrobiopterin. Tetrahydrobiopterin + 2 NADP+ <=> 6-Pyruvoyltetrahydropterin + 2 NADPH + 2 H+ (R08208, EC 1.1.1.153). Catalysed by sepiapterin reductase: spr (115101201).
Menaquinol => 2,3-Epoxymenaquinone. 2,3-Epoxymenaquinone + Gla protein + H2O <=> Menaquinol + Gla protein precursor + CO2 + Oxygen (R09991, EC 4.1.1.90). Catalysed by vitamin K-dependent gamma-carboxylase: ggcx.
2,3-Epoxymenaquinone => Menaquinone. 2,3-Epoxymenaquinone + Dithiothreitol <=> Menaquinone + Oxidized dithiothreitol + H2O (R09992, EC 1.17.4.4). Catalysed by vitamin-K-epoxide reductase (warfarin-sensitive): 115105380, 115136237, vkorc1.
Menaquinone => Menaquinol. Menaquinone + H+ + NADH <=> Menaquinol + NAD+ (R02964, EC 1.6.5.2). Catalysed by NAD(P)H dehydrogenase (quinone): nqo1.
NAD+ => NADP+. ATP + NAD+ <=> ADP + NADP+ (R00104, EC 2.7.1.23). Catalysed by NAD+ kinase: nadka (115102272), nadkb (115114766), nadk2 (115125616), 115132253.
Dihydrofolate <=> Folate. Dihydrofolate + NAD+ <=> Folate + NADH + H+ (R02235, EC 1.5.1.3). Catalysed by dihydrofolate reductase: 115108967, dhfr.
Folate => Tetrahydrofolate. Tetrahydrofolate + 2 NAD+ <=> Folate + 2 NADH + 2 H+ (R00937, EC 1.5.1.3). Catalysed by dihydrofolate reductase: 115108967, dhfr.
Tetrahydrofolate <=> THF-L-glutamate. ATP + Tetrahydrofolate + L-Glutamate <=> ADP + Orthophosphate + THF-L-glutamate (R00942, EC 6.3.2.17). Catalysed by folylpolyglutamate synthase: fpgs, 115139864.
Folate => Tetrahydrofolate. Tetrahydrofolate + 2 NADP+ <=> Folate + 2 NADPH + 2 H+ (R00940, EC 1.5.1.3). Catalysed by dihydrofolate reductase: 115108967, dhfr.
Dihydrofolate <=> Folate. Dihydrofolate + NADP+ <=> Folate + NADPH + H+ (R02236, EC 1.5.1.3). Catalysed by dihydrofolate reductase: 115108967, dhfr.
Enzyme N6-(dihydrolipoyl)lysine <=> Enzyme N6-(lipoyl)lysine. Enzyme N6-(dihydrolipoyl)lysine + NAD+ <=> Enzyme N6-(lipoyl)lysine + NADH + H+ (R07618, EC 1.8.1.4). Catalysed by dihydrolipoyl dehydrogenase: 115134466, 115144793.
beta-Carotene => Retinal. beta-Carotene + Oxygen <=> 2 Retinal (R00032, EC 1.13.11.63). Catalysed by beta-carotene 15,15'-dioxygenase: bco1l (115112228), 115112229, bco1 (115112230).
Pyridoxal <=> Pyridoxal phosphate. Pyridoxal phosphate + H2O <=> Pyridoxal + Orthophosphate (R00173, EC 3.1.3.74). Catalysed by pyridoxal phosphatase: pdxp (115128060), 115140158.
Pyridoxal <=> Pyridoxal phosphate. ATP + Pyridoxal <=> ADP + Pyridoxal phosphate (R00174, EC 2.7.1.35). Catalysed by pyridoxine kinase: pdxka (115109714), 115129629, 115130476, pdxkb (115134264).
L-Methionine => S-Adenosyl-L-methionine. Orthophosphate + Diphosphate + S-Adenosyl-L-methionine <=> ATP + L-Methionine + H2O (R00177, EC 2.5.1.6). Catalysed by S-adenosylmethionine synthetase: mat2aa (115101264), mat2al (115105923), 115106504, 115111640, 115113080, 115124262, 115134949, mat2b (115136161), 115140091.
Nicotinate => Nicotinate D-ribonucleotide. Nicotinate D-ribonucleotide + Diphosphate + ADP + Orthophosphate <=> Nicotinate + 5-Phospho-alpha-D-ribose 1-diphosphate + ATP + H2O + H+ (R01724, EC 6.3.4.21). Catalysed by nicotinate phosphoribosyltransferase: naprt (115120156).
Cob(I)alamin => Cobamide coenzyme. ATP + Cob(I)alamin <=> Triphosphate + Cobamide coenzyme (R01492, EC 2.5.1.17). Catalysed by cob(I)alamin adenosyltransferase: mmab.
Pyridoxine <=> Pyridoxine phosphate. ATP + Pyridoxine <=> ADP + Pyridoxine phosphate (R01909, EC 2.7.1.35). Catalysed by pyridoxine kinase: pdxka, 115129629, 115130476, pdxkb.
Pyridoxine <=> Pyridoxine phosphate. Pyridoxine + Orthophosphate <=> Pyridoxine phosphate + H2O (R01911, EC 3.1.3.74). Catalysed by pyridoxal phosphatase: pdxp, 115140158.
Retinol <=> Retinal. Retinol + NAD+ <=> Retinal + NADH + H+ (R02124, EC 1.1.1.105). Catalysed by all-trans-retinol dehydrogenase (NAD+): sdr16c5a (115103179), si:dkey-221h15.4 (115107795), sdr16c5b (115130303).
3-(4-Hydroxyphenyl)pyruvate => Homogentisate. 3-(4-Hydroxyphenyl)pyruvate + Oxygen <=> Homogentisate + CO2 (R02521, EC 1.13.11.27). Catalysed by 4-hydroxyphenylpyruvate dioxygenase: 115111020, 115139952, hpda (115144994).
L-Cysteine => [Enzyme]-S-sulfanylcysteine. [Enzyme]-cysteine + L-Cysteine <=> [Enzyme]-S-sulfanylcysteine + L-Alanine (R07460, EC 2.8.1.7). Catalysed by cysteine desulfurase: nfs1 (115135104).
Retinol <=> Retinal. Retinol + NADP+ <=> Retinal + NADPH + H+ (R08379, EC 1.1.1.300). Catalysed by short-chain dehydrogenase/reductase 3: 115102208, 115132008, 115138849, 115143269; retinol dehydrogenase 12: 115113960, crdhl (115116005), zgc:112332 (115119537), si:dkey-73n8.3 (115120270), 115122138, 115129013, 115129404, 115130263, crdh (115131561); retinol dehydrogenase 13: 115106187.
7,8-Dihydrobiopterin => Tetrahydrobiopterin. Tetrahydrobiopterin + NADP+ <=> 7,8-Dihydrobiopterin + NADPH + H+ (R11765, EC 1.5.1.3). Catalysed by dihydrofolate reductase: 115108967, dhfr.
THF-polyglutamate <=> THF-polyglutamate. ATP + THF-polyglutamate(n) + L-Glutamate <=> ADP + Orthophosphate + THF-polyglutamate(n+1) (R04241, EC 6.3.2.17). Catalysed by folylpolyglutamate synthase: fpgs, 115139864.
THF-polyglutamate => Tetrahydrofolate. THF-polyglutamate + (n-1) H2O <=> Tetrahydrofolate + (n-1) L-Glutamate (R04242, EC 3.4.19.9). Catalysed by gamma-glutamyl hydrolase: 115104551, 115130168, gghl (115140607), zgc:171566 (115143531).

This pathway is Biosynthesis of cofactors - Oncorhynchus nerka (sockeye salmon).
KEGG pathway one01240
Class: Pathway map

## Modules complete in this genome
Ubiquinone biosynthesis, eukaryotes, 4-hydroxybenzoate + polyprenyl-PP => ubiquinone (M00128)
Adenine ribonucleotide biosynthesis, IMP => ADP,ATP (M00049)
Pyrimidine ribonucleotide biosynthesis, UMP => UDP/UTP,CDP/CTP (M00052)
C1-unit interconversion, eukaryotes (M00141)
Glutathione biosynthesis, glutamate => glutathione (M00118)
Tetrahydrobiopterin biosynthesis, GTP => BH4 (M00842)
Molybdenum cofactor biosynthesis, GTP => molybdenum cofactor (M00880)
